Tyrosine metabolism in an organism or community that the file does not name
Subsystem of FNED7-bin-7 (celawson87/reverseEcology), a genome-scale metabolic model of an organism or community that the file does not name. It holds 3 reactions and 2 genes.
The model file names no subsystems; reactions are grouped by the subsystem or pathway that their identifiers have in BiGG, VMH, KEGG or MetaCyc, so a group may be only a fragment of its pathway.

1. L tyrosine carboxy lyase tyramine forming, EC 4.1.1.25, 4.1.1.28
   H+ + L-Tyrosine → CO2 + Tyramine  (cytosol)
   Genes: FNED7-bin-7_CDS_722

2. 3 4 Dihydroxy L phenylalanine carboxy lyase, EC 4.1.1.25, 4.1.1.28
   H+ + L-Dopa ⇌ CO2 + Dopamine  (cytosol)
   Genes: FNED7-bin-7_CDS_722

3. 3,4-Dihydroxyphenylethyleneglycol:NAD+ oxidoreductase, EC 1.1.1.1
   NAD + 3,4-Dihydroxyphenylethyleneglycol ⇌ NADH + H+ + 3,4-Dihydroxymandelaldehyde  (cytosol)
   Genes: FNED7-bin-7_CDS_427